Path2Models BMID000000141445: Caprolactam degradation
Organism: Rhodobacter sphaeroides (strain ATCC 17029 / ATH 2.4.9)
3 reactions and 6 genes.
The model assigns no subsystems; reactions are grouped by the KEGG pathway of their KEGG reaction, so a group may be only a fragment of its pathway. Arrows are two-way because the pipeline did not curate directions.

- H(+) + NADH(2-) + 3-oxoadipyl-CoA(5-) <-> 3-hydroxyadipyl-CoA + NAD(+) in the intracellular. (S)-3-hydroxyacyl-CoA:NAD+ oxidoreductase (EC 1.1.1.157, 1.1.1.35), encoded by Rsph17029_0321 or Rsph17029_3650 or Rsph17029_0871 or MetaCyc_GHC8_3223_MONOMER or MetaCyc_GHC8_888_MONOMER. KEGG R06941.
- H2O + 2,3-didehydroadipoyl-CoA <-> 3-hydroxyadipyl-CoA in the intracellular. (3S)-3-hydroxyacyl-CoA hydro-lyase (EC 4.2.1.17), encoded by Rsph17029_0871. KEGG R06942.
- H2O + NADP(+) + 6-oxohexanoate <-> 2 H(+) + adipate(2-) + NADPH in the intracellular. 6-oxohexanoate:NADP oxidoreductase (EC 1.2.1.4, 1.2.1.63), encoded by Rsph17029_3394. KEGG R05099.

Genes: Rsph17029_0321, Rsph17029_3650, Rsph17029_0871, MetaCyc_GHC8_3223_MONOMER, MetaCyc_GHC8_888_MONOMER, Rsph17029_3394